Cardiolipin Biosynthesis CL(22:5(7Z,10Z,13Z,16Z,19Z)/14:0/14:0/18:4(6Z,9Z,12Z,15Z)) (SMP0308470)

Organism: Mus musculus
Category: Metabolite Pathway / Metabolic

Summary:
Cardiolipin (CL) is an important component of the inner mitochondrial membrane where it constitutes about 20% of the total lipid composition. It is essential for the optimal function of numerous enzymes that are involved in mitochondrial energy metabolism (Wikipedia). Cardiolipin biosynthesis occurs mainly in the mitochondria, but there also exists an alternative synthesis route for CDP-diacylglycerol that takes place in the endoplasmic reticulum. This second route may supplement this pathway. All membrane-localized enzymes are coloured dark green in the image. First, dihydroxyacetone phosphate (or glycerone phosphate) from glycolysis is used by the cytosolic enzyme glycerol-3-phosphate dehydrogenase [NAD(+)] to synthesize sn-glycerol 3-phosphate. Second, the mitochondrial outer membrane enzyme glycerol-3-phosphate acyltransferase esterifies an acyl-group to the sn-1 position of sn-glycerol 3-phosphate to form 1-acyl-sn-glycerol 3-phosphate (lysophosphatidic acid or LPA). Third, the enzyme 1-acyl-sn-glycerol-3-phosphate acyltransferase converts LPA into phosphatidic acid (PA or 1,2-diacyl-sn-glycerol 3-phosphate) by esterifying an acyl-group to the sn-2 position of the glycerol backbone. PA is then transferred to the inner mitochondrial membrane to continue cardiolipin synthesis. Fourth, magnesium-dependent phosphatidate cytidylyltransferase catalyzes the conversion of PA into CDP-diacylglycerol. Fifth, CDP-diacylglycerol--glycerol-3-phosphate 3-phosphatidyltransferase synthesizes phosphatidylglycerophosphate (PGP). Sixth, phosphatidylglycerophosphatase and protein-tyrosine phosphatase dephosphorylates PGP to form phosphatidylglycerol (PG). Last, cardiolipin synthase catalyzes the synthesis of cardiolipin by transferring a phosphatidyl group from a second CDP-diacylglycerol to PG. It requires a divalent metal cation cofactor.

References:
PMID 3027100, PMID 3755721, PMID 3015943, PMID 1721057, PMID 16682971, PMID 16141072